Pathway: Chloroalkane and chloroalkene degradation - Flavobacterium psychrophilum V3-5
KEGG pathway fpv00625
Organism: Flavobacterium psychrophilum V3-5 (Prokaryotes > Bacteria > Bacteroidota > Flavobacterium)
Derived from the reference map by orthology, which does not show that the pathway is active here.
Class: Metabolism > Xenobiotics biodegradation and metabolism

## Reactions
- Chloroacetaldehyde => Chloroacetic acid. Chloroacetaldehyde + NAD+ + H2O <=> Chloroacetic acid + NADH + H+ (R05286, EC 1.2.1.3). Catalysed by aldehyde dehydrogenase (NAD+): IA03_04170.
- trans-3-Chloroallyl aldehyde => trans-3-Chloroacrylic acid. trans-3-Chloroallyl aldehyde + H2O <=> trans-3-Chloroacrylic acid + 2 H+ (R05237, EC 1.2.1.3). Catalysed by aldehyde dehydrogenase (NAD+): IA03_04170.
- cis-3-Chloroallyl aldehyde => cis-3-Chloroacrylic acid. cis-3-Chloroallyl aldehyde + H2O <=> cis-3-Chloroacrylic acid + 2 H+ (R05238, EC 1.2.1.3). Catalysed by aldehyde dehydrogenase (NAD+): IA03_04170.
